Path2Models BMID000000141367: Glycine, serine and threonine metabolism
Organism: Methanobrevibacter ruminantium (strain ATCC 35063 / DSM 1093 / JCM 13430 / M1)
19 reactions and 30 genes.
The model assigns no subsystems; reactions are grouped by the KEGG pathway of their KEGG reaction, so a group may be only a fragment of its pathway. Arrows are two-way because the pipeline did not curate directions.

reaction | equation | compartment | EC | gene rule | PMID
ATP:L-aspartate 4-phosphotransferase | ATP + L-aspartate(1-) <=> 4-phosphonato-L-aspartic acid(2-) + ADP | intracellular | 2.7.2.4 | MRU_RS08360 or MetaCyc_GHDG_1717_MONOMER | -
L-Aspartate-4-semialdehyde:NADP+ oxidoreductase (phosphorylating) | H(+) + 4-phosphonato-L-aspartic acid(2-) + NADPH <=> L-aspartate 4-semialdehyde + NADP(+) + phosphate | intracellular | 1.2.1.11 | asd or MetaCyc_GHDG_1714_MONOMER | -
L-Homoserine:NAD+ oxidoreductase | H(+) + NADH(2-) + L-aspartate 4-semialdehyde <=> L-homoserine zwitterion + NAD(+) | intracellular | 1.1.1.3 | MRU_RS05720 | -
L-homoserine:NADP+ oxidoreductase | H(+) + L-aspartate 4-semialdehyde + NADPH <=> L-homoserine zwitterion + NADP(+) | intracellular | 1.1.1.3 | MRU_RS05720 or MetaCyc_GHDG_1174_MONOMER | -
ATP:L-homoserine O-phosphotransferase | H(+) + O-phosphonato-L-homoserine(2-) + ADP <=> ATP + L-homoserine zwitterion | intracellular | 2.7.1.39 | - | -
3-Phospho-D-glycerate:NAD+ 2-oxidoreductase | H(+) + NADH(2-) + 3-phospho-hydroxypyruvate <=> 3-phospho-D-glycerate + NAD(+) | intracellular | 1.1.1.95 | serA or MetaCyc_GHDG_708_MONOMER | -
2-Phospho-D-glycerate 2,3-phosphomutase | 3-phospho-D-glycerate <=> 2-phospho-D-glycerate | intracellular | 5.4.2.1, 5.4.2.4 | MRU_RS02325 or MRU_RS05715 or MetaCyc_GHDG_1173_MONOMER or MetaCyc_GHDG_482_MONOMER | -
ATP:(R)-glycerate 2-phosphotransferase | H(+) + 2-phospho-D-glycerate + ADP <=> D-glycerate + ATP | intracellular | 2.7.1.165, 2.7.1.31 | MetaCyc_GHDG_658_MONOMER or MetaCyc_GHDG_854_MONOMER | -
dihydrolipoylprotein:NAD+ oxidoreductase | H(+) + NADH(2-) + lipoylprotein <=> dihydrolipoylprotein + NAD(+) | intracellular | 1.8.1.4 | MRU_RS02395 | -
S-aminomethyldihydrolipoylprotein:(6S)-tetrahydrofolate aminomethyltransferase (ammonia-forming) | NH4(+) + dihydrolipoylprotein + (6R)-5,10-methylenetetrahydrofolate <=> (6S)-5,6,7,8-tetrahydrofolate + S(8)-aminomethyldihydrolipoylprotein | intracellular | 2.1.2.10 | glyA | -
5,10-Methylenetetrahydrofolate:glycine hydroxymethyltransferase | (6R)-5,10-methylenetetrahydrofolate + H2O + glycine <=> L-serine + (6S)-5,6,7,8-tetrahydrofolate | intracellular | 2.1.2.1 | glyA or MetaCyc_GHDG_123_MONOMER | -
O-phospho-L-serine phosphohydrolase | H2O + O-phospho-L-serine <=> L-serine + phosphate | intracellular | 3.1.3.2, 3.1.3.26, 3.1.3.3, 3.1.3.8 | serB or MetaCyc_GHDG_412_MONOMER | -
CDP-diacylglycerol:L-serine 3-phosphatidyltransferase | H(+) + CMP + 3-sn-phosphatidyl-L-serine <=> a CDP-diacylglycerol + L-serine | intracellular | 2.7.8.8 | MRU_RS09180 or MetaCyc_GHDG_1887_MONOMER | -
L-serine hydro-lyase [adding 1-C-(indol-3-yl)glycerol 3-phosphate; L-tryptophan and glyceraldehyde-3-phosphate-forming] | H2O + D-glyceraldehyde 3-phosphate + L-tryptophan zwitterion <=> L-serine + (1S,2R)-1-C-(indol-3-yl)glycerol 3-phosphate(2-) | intracellular | 4.2.1.20 | trpB or trpA or MRU_RS10850 or MetaCyc_GHDG_216_MONOMER or MetaCyc_GHDG_217_MONOMER | -
L-Serine:glyoxylate aminotransferase | L-serine + glyoxylate <=> glycine + 3-hydroxypyruvate | intracellular | 2.6.1.45 | glyA | -
Acetyl-CoA:glycine C-acetyltransferase | H(+) + CoA + L-2-amino-3-oxobutanoate <=> acetyl-CoA(4-) + glycine | intracellular | 2.3.1.29, 2.3.1.37 | bioF | -
O-phospho-L-homoserine phosphate-lyase (adding water;L-threonine-forming) | O-phosphonato-L-homoserine(2-) + H2O <=> L-threonine zwitterion + phosphate | intracellular | 4.2.3.1, 4.2.99.2 | thrC or MetaCyc_GHDG_1528_MONOMER | -
Trimethylaminoacetate:L-homosysteine S-methyltransferase | homocysteine zwitterion + betaine <=> N,N-dimethylglycine zwitterion + L-methionine zwitterion | intracellular | 2.1.1.5 | MRU_RS08110 | -
3-Phosphoserine:2-oxoglutarate aminotransferase | 2-oxoglutarate + O-phospho-L-serine <=> 3-phospho-hydroxypyruvate + L-glutamate | intracellular | 2.6.1.52 | - | -

Genes: MRU_RS02325, MRU_RS05715, MetaCyc_GHDG_1173_MONOMER, MetaCyc_GHDG_482_MONOMER, serA, MetaCyc_GHDG_708_MONOMER, MRU_RS08360, MetaCyc_GHDG_1717_MONOMER, serB, MetaCyc_GHDG_412_MONOMER, glyA, MetaCyc_GHDG_123_MONOMER, thrC, MetaCyc_GHDG_1528_MONOMER, bioF, asd, MetaCyc_GHDG_1714_MONOMER, MRU_RS05720, MetaCyc_GHDG_1174_MONOMER, MRU_RS02395, MRU_RS09180, MetaCyc_GHDG_1887_MONOMER, trpB, trpA, MRU_RS10850, MetaCyc_GHDG_216_MONOMER, MetaCyc_GHDG_217_MONOMER, MRU_RS08110, MetaCyc_GHDG_658_MONOMER, MetaCyc_GHDG_854_MONOMER